Mus musculus (SchroederLabWSU/ecMMU1868-TPS): Transport, extracellular (part 10 of 34)
Organism: Mus musculus
6163 reactions and 291 genes.

reaction | equation | compartment | EC | gene rule | PMID
ESTRADIOLGLCt_EXP_5: Estradiol glucuronide transport via bicarbonate countertransport | 17Beta-Estradiol 3-Glucosiduronic Acid [extracellular] + Bicarbonate [cytoplasm] => 17Beta-Estradiol 3-Glucosiduronic Acid [cytoplasm] + Bicarbonate [extracellular] | several | - | Slco1c1 | -
ESTRADIOLGLCt_REV_EXP_5: Estradiol glucuronide transport via bicarbonate countertransport (reversible) | 17Beta-Estradiol 3-Glucosiduronic Acid [cytoplasm] + Bicarbonate [extracellular] => 17Beta-Estradiol 3-Glucosiduronic Acid [extracellular] + Bicarbonate [cytoplasm] | several | - | Slco1c1 | -
ESTRONESt_EXP_1: Estrone 3-sulfate transport via bicarbonate countertransport | Estrone 3-Sulfate [extracellular] + Bicarbonate [cytoplasm] => Estrone 3-Sulfate [cytoplasm] + Bicarbonate [extracellular] | several | - | Slco2b1 | -
ESTRONESt_REV_EXP_1: Estrone 3-sulfate transport via bicarbonate countertransport (reversible) | Estrone 3-Sulfate [cytoplasm] + Bicarbonate [extracellular] => Estrone 3-Sulfate [extracellular] + Bicarbonate [cytoplasm] | several | - | Slco2b1 | -
ESTRONESt2: Estrone-3-sulfate transport via sodium cotransport | Estrone 3-Sulfate [extracellular] + 2 Sodium [extracellular] => Estrone 3-Sulfate [cytoplasm] + 2 Sodium [cytoplasm] | several | - | Slc10a1 | -
ESTRONESt_REV_EXP_2: Estrone 3-sulfate transport via bicarbonate countertransport (reversible) | Estrone 3-Sulfate [cytoplasm] + Bicarbonate [extracellular] => Estrone 3-Sulfate [extracellular] + Bicarbonate [cytoplasm] | several | - | Slco1c1 | -
ESTRONESt_EXP_2: Estrone 3-sulfate transport via bicarbonate countertransport | Estrone 3-Sulfate [extracellular] + Bicarbonate [cytoplasm] => Estrone 3-Sulfate [cytoplasm] + Bicarbonate [extracellular] | several | - | Slco1c1 | -
ESTRONESt_REV_EXP_3: Estrone 3-sulfate transport via bicarbonate countertransport (reversible) | Estrone 3-Sulfate [cytoplasm] + Bicarbonate [extracellular] => Estrone 3-Sulfate [extracellular] + Bicarbonate [cytoplasm] | several | - | Slco1a5 | -
ESTRONESt_EXP_3: Estrone 3-sulfate transport via bicarbonate countertransport | Estrone 3-Sulfate [extracellular] + Bicarbonate [cytoplasm] => Estrone 3-Sulfate [cytoplasm] + Bicarbonate [extracellular] | several | - | Slco1a5 | -
ESTRONESt_REV_EXP_4: Estrone 3-sulfate transport via bicarbonate countertransport (reversible) | Estrone 3-Sulfate [cytoplasm] + Bicarbonate [extracellular] => Estrone 3-Sulfate [extracellular] + Bicarbonate [cytoplasm] | several | - | Slco3a1 | -
ESTRONESt_EXP_4: Estrone 3-sulfate transport via bicarbonate countertransport | Estrone 3-Sulfate [extracellular] + Bicarbonate [cytoplasm] => Estrone 3-Sulfate [cytoplasm] + Bicarbonate [extracellular] | several | - | Slco3a1 | -
ESTRONESt_REV_EXP_5: Estrone 3-sulfate transport via bicarbonate countertransport (reversible) | Estrone 3-Sulfate [cytoplasm] + Bicarbonate [extracellular] => Estrone 3-Sulfate [extracellular] + Bicarbonate [cytoplasm] | several | - | Slco4a1 | -
ESTRONESt_EXP_5: Estrone 3-sulfate transport via bicarbonate countertransport | Estrone 3-Sulfate [extracellular] + Bicarbonate [cytoplasm] => Estrone 3-Sulfate [cytoplasm] + Bicarbonate [extracellular] | several | - | Slco4a1 | -
ESTRONESt_REV_EXP_6: Estrone 3-sulfate transport via bicarbonate countertransport (reversible) | Estrone 3-Sulfate [cytoplasm] + Bicarbonate [extracellular] => Estrone 3-Sulfate [extracellular] + Bicarbonate [cytoplasm] | several | - | Slco1b2 | -
ESTRONESt_EXP_6: Estrone 3-sulfate transport via bicarbonate countertransport | Estrone 3-Sulfate [extracellular] + Bicarbonate [cytoplasm] => Estrone 3-Sulfate [cytoplasm] + Bicarbonate [extracellular] | several | - | Slco1b2 | -
ESTROSABCCte: Estrone-Sulphate Transport by ABCa11 | ATP [cytoplasm] + Estrone 3-Sulfate [cytoplasm] + H2O [cytoplasm] => ADP [cytoplasm] + Estrone 3-Sulfate [extracellular] + H+ [cytoplasm] + Orthophosphate [cytoplasm] | several | - | Abcc4 | -
ESTRSABCtc: Estrone-Sulphate Transport by ABCa8 | ATP [cytoplasm] + Estrone 3-Sulfate [extracellular] + H2O [cytoplasm] => ADP [cytoplasm] + Estrone 3-Sulfate [cytoplasm] + H+ [cytoplasm] + Orthophosphate [cytoplasm] | several | - | Abca8b | -
r2342_REV_EXP_1: Organic anion transporter 5 Utilized transport (reversible) | Estrone 3-Sulfate [cytoplasm] => Estrone 3-Sulfate [extracellular] | several | - | Slc22a27 | -
r2224: Resistance-Nodulation-Cell Division (RND) TCDB:2.A.60.1.5 | Glutathionyl-Leuc4 [cytoplasm] + Estrone 3-Sulfate [extracellular] + Bicarbonate [cytoplasm] => Glutathionyl-Leuc4 [extracellular] + Estrone 3-Sulfate [cytoplasm] + Bicarbonate [extracellular] | several | - | Slco2b1 | -
r2342_REV_EXP_2: Organic anion transporter 5 Utilized transport (reversible) | Estrone 3-Sulfate [cytoplasm] => Estrone 3-Sulfate [extracellular] | several | - | Slc22a19 | -
r2225: Resistance-Nodulation-Cell Division (RND) TCDB:2.A.60.1.5 | 1-(S-Glutathionyl)-2,4-Dinitrobenzene [cytoplasm] + Estrone 3-Sulfate [extracellular] + Bicarbonate [cytoplasm] => 1-(S-Glutathionyl)-2,4-Dinitrobenzene [extracellular] + Estrone 3-Sulfate [cytoplasm] + Bicarbonate [extracellular] | several | - | Slco2b1 | -
r2342_REV_EXP_3: Organic anion transporter 5 Utilized transport (reversible) | Estrone 3-Sulfate [cytoplasm] => Estrone 3-Sulfate [extracellular] | several | - | Slc22a26 | -
r2226: Resistance-Nodulation-Cell Division (RND) TCDB:2.A.60.1.5 | S-Glutathionyl-Ethacrynic-Acid [cytoplasm] + Estrone 3-Sulfate [extracellular] + Bicarbonate [cytoplasm] => S-Glutathionyl-Ethacrynic-Acid [extracellular] + Estrone 3-Sulfate [cytoplasm] + Bicarbonate [extracellular] | several | - | Slco2b1 | -
r2342_REV_EXP_4: Organic anion transporter 5 Utilized transport (reversible) | Estrone 3-Sulfate [cytoplasm] => Estrone 3-Sulfate [extracellular] | several | - | Slc22a29 | -
r2342_EXP_1: Organic anion transporter 5 Utilized transport | Estrone 3-Sulfate [extracellular] => Estrone 3-Sulfate [cytoplasm] | several | - | Slc22a27 | -
r2342_REV_EXP_5: Organic anion transporter 5 Utilized transport (reversible) | Estrone 3-Sulfate [cytoplasm] => Estrone 3-Sulfate [extracellular] | several | - | Slc22a30 | -
r2342_EXP_2: Organic anion transporter 5 Utilized transport | Estrone 3-Sulfate [extracellular] => Estrone 3-Sulfate [cytoplasm] | several | - | Slc22a19 | -
r2342_REV_EXP_6: Organic anion transporter 5 Utilized transport (reversible) | Estrone 3-Sulfate [cytoplasm] => Estrone 3-Sulfate [extracellular] | several | - | Slc22a28 | -
r2342_EXP_3: Organic anion transporter 5 Utilized transport | Estrone 3-Sulfate [extracellular] => Estrone 3-Sulfate [cytoplasm] | several | - | Slc22a26 | -
r2342_EXP_4: Organic anion transporter 5 Utilized transport | Estrone 3-Sulfate [extracellular] => Estrone 3-Sulfate [cytoplasm] | several | - | Slc22a29 | -
r2342_EXP_5: Organic anion transporter 5 Utilized transport | Estrone 3-Sulfate [extracellular] => Estrone 3-Sulfate [cytoplasm] | several | - | Slc22a30 | -
r2342_EXP_6: Organic anion transporter 5 Utilized transport | Estrone 3-Sulfate [extracellular] => Estrone 3-Sulfate [cytoplasm] | several | - | Slc22a28 | -
7DHCDCHOLt_REV_EXP_3: 7-Dehydrochenodeoxycholic acid transport via bicarbonate countertransport (reversible) | 7-Dehydrochenodeoxycholic acid; 7oxo-3alpha-hydroxy-5beta-cholan-24-oic acid [cytoplasm] + Bicarbonate [extracellular] => 7-Dehydrochenodeoxycholic acid; 7oxo-3alpha-hydroxy-5beta-cholan-24-oic acid [extracellular] + Bicarbonate [cytoplasm] | several | - | Slc51b | -
FOLOATPtc_EXP_1: Folate Transport by OATP | Folate [extracellular] + Bicarbonate [cytoplasm] => Folate [cytoplasm] + Bicarbonate [extracellular] | several | - | Slco2b1 | -
FOLABCCte_EXP_1: Folate Transport by ABCa11 | ATP [cytoplasm] + Folate [cytoplasm] + H2O [cytoplasm] => ADP [cytoplasm] + Folate [extracellular] + H+ [cytoplasm] + Orthophosphate [cytoplasm] | several | - | Abcc1 | -
FOLOAT2tc_EXP_1: Folate Transport by Oats | Folate [extracellular] + Sulfate [cytoplasm] => Folate [cytoplasm] + Sulfate [extracellular] | several | - | Slc22a7 | -
FOLABCCte_EXP_2: Folate Transport by ABCa11 | ATP [cytoplasm] + Folate [cytoplasm] + H2O [cytoplasm] => ADP [cytoplasm] + Folate [extracellular] + H+ [cytoplasm] + Orthophosphate [cytoplasm] | several | - | Abcc2 | -
FOLOAT2tc_EXP_2: Folate Transport by Oats | Folate [extracellular] + Sulfate [cytoplasm] => Folate [cytoplasm] + Sulfate [extracellular] | several | - | Slc22a8 | -
FOLABCCte_EXP_3: Folate Transport by ABCa11 | ATP [cytoplasm] + Folate [cytoplasm] + H2O [cytoplasm] => ADP [cytoplasm] + Folate [extracellular] + H+ [cytoplasm] + Orthophosphate [cytoplasm] | several | - | Abcb4 | -
FOLOATPtc_EXP_2: Folate Transport by OATP | Folate [extracellular] + Bicarbonate [cytoplasm] => Folate [cytoplasm] + Bicarbonate [extracellular] | several | - | Slco1a5 | -
FOLABCCte_EXP_4: Folate Transport by ABCa11 | ATP [cytoplasm] + Folate [cytoplasm] + H2O [cytoplasm] => ADP [cytoplasm] + Folate [extracellular] + H+ [cytoplasm] + Orthophosphate [cytoplasm] | several | - | Abcc4 | -
FOLt: Folate transport via proton simport | Folate [extracellular] + H+ [extracellular] => Folate [cytoplasm] + H+ [cytoplasm] | several | - | Slc46a1 | -
FOLABCCte_EXP_5: Folate Transport by ABCa11 | ATP [cytoplasm] + Folate [cytoplasm] + H2O [cytoplasm] => ADP [cytoplasm] + Folate [extracellular] + H+ [cytoplasm] + Orthophosphate [cytoplasm] | several | - | Abcc5 | -
FOLt2: Folate transport via anion exchange | Folate [extracellular] + Hydroxide Ion [cytoplasm] => Folate [cytoplasm] + Hydroxide Ion [extracellular] | several | - | - | -
FOLABCCte_EXP_6: Folate Transport by ABCa11 | ATP [cytoplasm] + Folate [cytoplasm] + H2O [cytoplasm] => ADP [cytoplasm] + Folate [extracellular] + H+ [cytoplasm] + Orthophosphate [cytoplasm] | several | - | Abcg2 | -
FOLt2_1: Folate Transport via Anion Antiport | Folate [extracellular] + H2O [cytoplasm] => Folate [cytoplasm] + H2O [extracellular] | several | - | Slc19a1 | -
FOLOAT2tc_REV_EXP_1: Folate Transport by Oats (reversible) | Folate [cytoplasm] + Sulfate [extracellular] => Folate [extracellular] + Sulfate [cytoplasm] | several | - | Slc22a7 | -
r0963_EXP_1: Facilitated diffusion | Folate [extracellular] => Folate [cytoplasm] | several | - | Folr1 | -
FOLOAT2tc_REV_EXP_2: Folate Transport by Oats (reversible) | Folate [cytoplasm] + Sulfate [extracellular] => Folate [extracellular] + Sulfate [cytoplasm] | several | - | Slc22a8 | -
r0963_EXP_2: Facilitated diffusion | Folate [extracellular] => Folate [cytoplasm] | several | - | Folr2 | -
FOLOATPtc_REV_EXP_1: Folate Transport by OATP (reversible) | Folate [cytoplasm] + Bicarbonate [extracellular] => Folate [extracellular] + Bicarbonate [cytoplasm] | several | - | Slco2b1 | -
GCA3St_EXP_1: Glycocholic acid 3-sulfate transport via bicarbonate countertransport | Glycocholic acid 3-sulfate [extracellular] + Bicarbonate [cytoplasm] => Glycocholic acid 3-sulfate [cytoplasm] + Bicarbonate [extracellular] | several | - | Slco1b2 | -
GCA3Sabc_EXP_1: Glycocholic acid 3-sulfate ABC bile acid transporter | ATP [cytoplasm] + Glycocholic acid 3-sulfate [cytoplasm] + H2O [cytoplasm] => ADP [cytoplasm] + Glycocholic acid 3-sulfate [extracellular] + H+ [cytoplasm] + Orthophosphate [cytoplasm] | several | - | Abcc3 | -
GCA3St_EXP_2: Glycocholic acid 3-sulfate transport via bicarbonate countertransport | Glycocholic acid 3-sulfate [extracellular] + Bicarbonate [cytoplasm] => Glycocholic acid 3-sulfate [cytoplasm] + Bicarbonate [extracellular] | several | - | Slco2b1 | -
GCA3Sabc_EXP_2: Glycocholic acid 3-sulfate ABC bile acid transporter | ATP [cytoplasm] + Glycocholic acid 3-sulfate [cytoplasm] + H2O [cytoplasm] => ADP [cytoplasm] + Glycocholic acid 3-sulfate [extracellular] + H+ [cytoplasm] + Orthophosphate [cytoplasm] | several | - | Abcc4 | -
GCA3Sabc_EXP_3: Glycocholic acid 3-sulfate ABC bile acid transporter | ATP [cytoplasm] + Glycocholic acid 3-sulfate [cytoplasm] + H2O [cytoplasm] => ADP [cytoplasm] + Glycocholic acid 3-sulfate [extracellular] + H+ [cytoplasm] + Orthophosphate [cytoplasm] | several | - | Abcc2 | -
GCA3Sabc_EXP_4: Glycocholic acid 3-sulfate ABC bile acid transporter | ATP [cytoplasm] + Glycocholic acid 3-sulfate [cytoplasm] + H2O [cytoplasm] => ADP [cytoplasm] + Glycocholic acid 3-sulfate [extracellular] + H+ [cytoplasm] + Orthophosphate [cytoplasm] | several | - | Abcg2 | -
GCA3St_REV_EXP_1: Glycocholic acid 3-sulfate transport via bicarbonate countertransport (reversible) | Glycocholic acid 3-sulfate [cytoplasm] + Bicarbonate [extracellular] => Glycocholic acid 3-sulfate [extracellular] + Bicarbonate [cytoplasm] | several | - | Slco1b2 | -
GCDCA3St_EXP_1: Glycochenodeoxycholic acid 3-sulfate via bicarbonate countertransport | Glycochenodeoxycholic acid 3-sulfate [extracellular] + Bicarbonate [cytoplasm] => Glycochenodeoxycholic acid 3-sulfate [cytoplasm] + Bicarbonate [extracellular] | several | - | Slco1b2 | -
GCDCA3Sabc_EXP_1: Glycochenodeoxycholic acid 3-sulfate ABC bile acid transporter | ATP [cytoplasm] + Glycochenodeoxycholic acid 3-sulfate [cytoplasm] + H2O [cytoplasm] => ADP [cytoplasm] + Glycochenodeoxycholic acid 3-sulfate [extracellular] + H+ [cytoplasm] + Orthophosphate [cytoplasm] | several | - | Abcc3 | -
GCDCA3St_EXP_2: Glycochenodeoxycholic acid 3-sulfate via bicarbonate countertransport | Glycochenodeoxycholic acid 3-sulfate [extracellular] + Bicarbonate [cytoplasm] => Glycochenodeoxycholic acid 3-sulfate [cytoplasm] + Bicarbonate [extracellular] | several | - | Slco2b1 | -
GCDCA3Sabc_EXP_2: Glycochenodeoxycholic acid 3-sulfate ABC bile acid transporter | ATP [cytoplasm] + Glycochenodeoxycholic acid 3-sulfate [cytoplasm] + H2O [cytoplasm] => ADP [cytoplasm] + Glycochenodeoxycholic acid 3-sulfate [extracellular] + H+ [cytoplasm] + Orthophosphate [cytoplasm] | several | - | Abcc4 | -
GCDCA3Sabc_EXP_3: Glycochenodeoxycholic acid 3-sulfate ABC bile acid transporter | ATP [cytoplasm] + Glycochenodeoxycholic acid 3-sulfate [cytoplasm] + H2O [cytoplasm] => ADP [cytoplasm] + Glycochenodeoxycholic acid 3-sulfate [extracellular] + H+ [cytoplasm] + Orthophosphate [cytoplasm] | several | - | Abcc2 | -
GCDCA3Sabc_EXP_4: Glycochenodeoxycholic acid 3-sulfate ABC bile acid transporter | ATP [cytoplasm] + Glycochenodeoxycholic acid 3-sulfate [cytoplasm] + H2O [cytoplasm] => ADP [cytoplasm] + Glycochenodeoxycholic acid 3-sulfate [extracellular] + H+ [cytoplasm] + Orthophosphate [cytoplasm] | several | - | Abcg2 | -
GCDCA3St_REV_EXP_1: Glycochenodeoxycholic acid 3-sulfate via bicarbonate countertransport (reversible) | Glycochenodeoxycholic acid 3-sulfate [cytoplasm] + Bicarbonate [extracellular] => Glycochenodeoxycholic acid 3-sulfate [extracellular] + Bicarbonate [cytoplasm] | several | - | Slco1b2 | -
GDCA3St_EXP_1: Glycodeoxycholic acid 3-sulfate via bicarbonate countertransport | Glycodeoxycholic acid 3-sulfate [extracellular] + Bicarbonate [cytoplasm] => Glycodeoxycholic acid 3-sulfate [cytoplasm] + Bicarbonate [extracellular] | several | - | Slco1b2 | -
GDCA3Sabc_EXP_1: Glycodeoxycholic acid 3-sulfate ABC bile acid transporter | ATP [cytoplasm] + Glycodeoxycholic acid 3-sulfate [cytoplasm] + H2O [cytoplasm] => ADP [cytoplasm] + Glycodeoxycholic acid 3-sulfate [extracellular] + H+ [cytoplasm] + Orthophosphate [cytoplasm] | several | - | Abcc3 | -
GDCA3St_EXP_2: Glycodeoxycholic acid 3-sulfate via bicarbonate countertransport | Glycodeoxycholic acid 3-sulfate [extracellular] + Bicarbonate [cytoplasm] => Glycodeoxycholic acid 3-sulfate [cytoplasm] + Bicarbonate [extracellular] | several | - | Slco2b1 | -
GDCA3Sabc_EXP_2: Glycodeoxycholic acid 3-sulfate ABC bile acid transporter | ATP [cytoplasm] + Glycodeoxycholic acid 3-sulfate [cytoplasm] + H2O [cytoplasm] => ADP [cytoplasm] + Glycodeoxycholic acid 3-sulfate [extracellular] + H+ [cytoplasm] + Orthophosphate [cytoplasm] | several | - | Abcc4 | -
GDCA3Sabc_EXP_3: Glycodeoxycholic acid 3-sulfate ABC bile acid transporter | ATP [cytoplasm] + Glycodeoxycholic acid 3-sulfate [cytoplasm] + H2O [cytoplasm] => ADP [cytoplasm] + Glycodeoxycholic acid 3-sulfate [extracellular] + H+ [cytoplasm] + Orthophosphate [cytoplasm] | several | - | Abcc2 | -
GDCA3Sabc_EXP_4: Glycodeoxycholic acid 3-sulfate ABC bile acid transporter | ATP [cytoplasm] + Glycodeoxycholic acid 3-sulfate [cytoplasm] + H2O [cytoplasm] => ADP [cytoplasm] + Glycodeoxycholic acid 3-sulfate [extracellular] + H+ [cytoplasm] + Orthophosphate [cytoplasm] | several | - | Abcg2 | -
GDCA3St_REV_EXP_1: Glycodeoxycholic acid 3-sulfate via bicarbonate countertransport (reversible) | Glycodeoxycholic acid 3-sulfate [cytoplasm] + Bicarbonate [extracellular] => Glycodeoxycholic acid 3-sulfate [extracellular] + Bicarbonate [cytoplasm] | several | - | Slco1b2 | -
GUDCA3St_EXP_1: Glycoursodeoxycholic acid 3-sulfate via bicarbonate countertransport | Glycoursodeoxycholic acid 3-sulfate [extracellular] + Bicarbonate [cytoplasm] => Glycoursodeoxycholic acid 3-sulfate [cytoplasm] + Bicarbonate [extracellular] | several | - | Slco1b2 | -
GUDCA3Sabc_EXP_1: Glycoursodeoxycholic acid 3-sulfate ABC bile acid transporter | ATP [cytoplasm] + Glycoursodeoxycholic acid 3-sulfate [cytoplasm] + H2O [cytoplasm] => ADP [cytoplasm] + Glycoursodeoxycholic acid 3-sulfate [extracellular] + H+ [cytoplasm] + Orthophosphate [cytoplasm] | several | - | Abcc3 | -
GUDCA3St_EXP_2: Glycoursodeoxycholic acid 3-sulfate via bicarbonate countertransport | Glycoursodeoxycholic acid 3-sulfate [extracellular] + Bicarbonate [cytoplasm] => Glycoursodeoxycholic acid 3-sulfate [cytoplasm] + Bicarbonate [extracellular] | several | - | Slco2b1 | -
GUDCA3Sabc_EXP_2: Glycoursodeoxycholic acid 3-sulfate ABC bile acid transporter | ATP [cytoplasm] + Glycoursodeoxycholic acid 3-sulfate [cytoplasm] + H2O [cytoplasm] => ADP [cytoplasm] + Glycoursodeoxycholic acid 3-sulfate [extracellular] + H+ [cytoplasm] + Orthophosphate [cytoplasm] | several | - | Abcc4 | -
GUDCA3Sabc_EXP_3: Glycoursodeoxycholic acid 3-sulfate ABC bile acid transporter | ATP [cytoplasm] + Glycoursodeoxycholic acid 3-sulfate [cytoplasm] + H2O [cytoplasm] => ADP [cytoplasm] + Glycoursodeoxycholic acid 3-sulfate [extracellular] + H+ [cytoplasm] + Orthophosphate [cytoplasm] | several | - | Abcc2 | -
GUDCA3Sabc_EXP_4: Glycoursodeoxycholic acid 3-sulfate ABC bile acid transporter | ATP [cytoplasm] + Glycoursodeoxycholic acid 3-sulfate [cytoplasm] + H2O [cytoplasm] => ADP [cytoplasm] + Glycoursodeoxycholic acid 3-sulfate [extracellular] + H+ [cytoplasm] + Orthophosphate [cytoplasm] | several | - | Abcg2 | -
GUDCA3St_REV_EXP_1: Glycoursodeoxycholic acid 3-sulfate via bicarbonate countertransport (reversible) | Glycoursodeoxycholic acid 3-sulfate [cytoplasm] + Bicarbonate [extracellular] => Glycoursodeoxycholic acid 3-sulfate [extracellular] + Bicarbonate [cytoplasm] | several | - | Slco1b2 | -
HCO3_CLt_REV_EXP_1: Bicarbonate transport (Cl-/HCO3- exchange) (reversible) | Chloride [extracellular] + Bicarbonate [cytoplasm] => Chloride [cytoplasm] + Bicarbonate [extracellular] | several | - | Slc4a2 | -
7DHCDCHOLt_REV_EXP_4: 7-Dehydrochenodeoxycholic acid transport via bicarbonate countertransport (reversible) | 7-Dehydrochenodeoxycholic acid; 7oxo-3alpha-hydroxy-5beta-cholan-24-oic acid [cytoplasm] + Bicarbonate [extracellular] => 7-Dehydrochenodeoxycholic acid; 7oxo-3alpha-hydroxy-5beta-cholan-24-oic acid [extracellular] + Bicarbonate [cytoplasm] | several | - | Slc51a | -
HCO3_CLt_REV_EXP_2: Bicarbonate transport (Cl-/HCO3- exchange) (reversible) | Chloride [extracellular] + Bicarbonate [cytoplasm] => Chloride [cytoplasm] + Bicarbonate [extracellular] | several | - | Slc4a9 | -
7DHCHOLt_REV_EXP_3: 7-Dehydrocholic acid transport via bicarbonate countertransport (reversible) | 7-Dehydrocholic acid; 7-Oxodeoxycholic acid; 7oxo-3alpha,12alpha-Dihydroxy-5beta-cholan-24-oic acid [cytoplasm] + Bicarbonate [extracellular] => 7-Dehydrocholic acid; 7-Oxodeoxycholic acid; 7oxo-3alpha,12alpha-Dihydroxy-5beta-cholan-24-oic acid [extracellular] + Bicarbonate [cytoplasm] | several | - | Slc51b | -
HCO3_CLt_REV_EXP_3: Bicarbonate transport (Cl-/HCO3- exchange) (reversible) | Chloride [extracellular] + Bicarbonate [cytoplasm] => Chloride [cytoplasm] + Bicarbonate [extracellular] | several | - | Slc4a1 | -
7DHCHOLt_REV_EXP_4: 7-Dehydrocholic acid transport via bicarbonate countertransport (reversible) | 7-Dehydrocholic acid; 7-Oxodeoxycholic acid; 7oxo-3alpha,12alpha-Dihydroxy-5beta-cholan-24-oic acid [cytoplasm] + Bicarbonate [extracellular] => 7-Dehydrocholic acid; 7-Oxodeoxycholic acid; 7oxo-3alpha,12alpha-Dihydroxy-5beta-cholan-24-oic acid [extracellular] + Bicarbonate [cytoplasm] | several | - | Slc51a | -
HCO3_CLt_REV_EXP_4: Bicarbonate transport (Cl-/HCO3- exchange) (reversible) | Chloride [extracellular] + Bicarbonate [cytoplasm] => Chloride [cytoplasm] + Bicarbonate [extracellular] | several | - | Slc4a3 | -
C05463t2: Transport of Taurodeoxycholate, Antiport with Bicarbonate | Bicarbonate [extracellular] + Taurodeoxycholic Acid [cytoplasm] => Bicarbonate [cytoplasm] + Taurodeoxycholic Acid [extracellular] | several | - | - | -
HCO3_NAt_REV: Bicarbonate transport (Na/HCO3 cotransport) (reversible) | Bicarbonate [cytoplasm] + Sodium [cytoplasm] => Bicarbonate [extracellular] + Sodium [extracellular] | several | - | Slc4a7 | -
CA3St_REV_EXP_2: Cholic acid 3-sulfate transport via bicarbonate countertransport (reversible) | Cholic acid 3-sulfate [cytoplasm] + Bicarbonate [extracellular] => Cholic acid 3-sulfate [extracellular] + Bicarbonate [cytoplasm] | several | - | Slco2b1 | -
HYOCHOLt_EXP_1: Hyocholic acid transport via bicarbonate countertransport | Bicarbonate [cytoplasm] + Hyocholic acid; gamma-Muricholate [extracellular] => Bicarbonate [extracellular] + Hyocholic acid; gamma-Muricholate [cytoplasm] | several | - | Slco1b2 | -
COPROSTt_REV_EXP_3: Coprostanol transport via bicarbonate countertransport (reversible) | Coprostanol [cytoplasm] + Bicarbonate [extracellular] => Coprostanol [extracellular] + Bicarbonate [cytoplasm] | several | - | Slc51b | -
HYOCHOLt_EXP_2: Hyocholic acid transport via bicarbonate countertransport | Bicarbonate [cytoplasm] + Hyocholic acid; gamma-Muricholate [extracellular] => Bicarbonate [extracellular] + Hyocholic acid; gamma-Muricholate [cytoplasm] | several | - | Slco2b1 | -
COPROSTt_REV_EXP_4: Coprostanol transport via bicarbonate countertransport (reversible) | Coprostanol [cytoplasm] + Bicarbonate [extracellular] => Coprostanol [extracellular] + Bicarbonate [cytoplasm] | several | - | Slc51a | -
HYOCHOLt_EXP_3: Hyocholic acid transport via bicarbonate countertransport | Bicarbonate [cytoplasm] + Hyocholic acid; gamma-Muricholate [extracellular] => Bicarbonate [extracellular] + Hyocholic acid; gamma-Muricholate [cytoplasm] | several | - | Slc51b | -
DCA3St_REV_EXP_2: Deoxycholic acid 3-sulfate transport via bicarbonate countertransport (reversible) | Deoxycholic acid 3-sulfate [cytoplasm] + Bicarbonate [extracellular] => Deoxycholic acid 3-sulfate [extracellular] + Bicarbonate [cytoplasm] | several | - | Slco2b1 | -
HYOCHOLt_EXP_4: Hyocholic acid transport via bicarbonate countertransport | Bicarbonate [cytoplasm] + Hyocholic acid; gamma-Muricholate [extracellular] => Bicarbonate [extracellular] + Hyocholic acid; gamma-Muricholate [cytoplasm] | several | - | Slc51a | -
DHEASt_REV_EXP_3: Dehydroepiandrosterone sulfate transport via bicarbonate countertransport (reversible) | 3Beta-Hydroxyandrost-5-En-17-One 3-Sulfate [cytoplasm] + Bicarbonate [extracellular] => 3Beta-Hydroxyandrost-5-En-17-One 3-Sulfate [extracellular] + Bicarbonate [cytoplasm] | several | - | Slco1b2 | -
r2227: Resistance-Nodulation-Cell Division (RND) TCDB:2.A.60.1.5 | Glutathionyl-Leuc4 [cytoplasm] + 3Beta-Hydroxyandrost-5-En-17-One 3-Sulfate [extracellular] + Bicarbonate [cytoplasm] => Glutathionyl-Leuc4 [extracellular] + 3Beta-Hydroxyandrost-5-En-17-One 3-Sulfate [cytoplasm] + Bicarbonate [extracellular] | several | - | Slco2b1 | -
DHEAStr_REV: Dheas intracellular transport (reversible) | 3Beta-Hydroxyandrost-5-En-17-One 3-Sulfate [cytoplasm] => 3Beta-Hydroxyandrost-5-En-17-One 3-Sulfate [endoplasmic_reticulum] | several | - | - | -
DHEAStr: Dheas intracellular transport | 3Beta-Hydroxyandrost-5-En-17-One 3-Sulfate [endoplasmic_reticulum] => 3Beta-Hydroxyandrost-5-En-17-One 3-Sulfate [cytoplasm] | several | - | - | -
r2343_REV_EXP_1: Organic anion transporter 5 Utilized transport (reversible) | 3Beta-Hydroxyandrost-5-En-17-One 3-Sulfate [cytoplasm] => 3Beta-Hydroxyandrost-5-En-17-One 3-Sulfate [extracellular] | several | - | Slc22a27 | -
r2228: Resistance-Nodulation-Cell Division (RND) TCDB:2.A.60.1.5 | 1-(S-Glutathionyl)-2,4-Dinitrobenzene [cytoplasm] + 3Beta-Hydroxyandrost-5-En-17-One 3-Sulfate [extracellular] + Bicarbonate [cytoplasm] => 1-(S-Glutathionyl)-2,4-Dinitrobenzene [extracellular] + 3Beta-Hydroxyandrost-5-En-17-One 3-Sulfate [cytoplasm] + Bicarbonate [extracellular] | several | - | Slco2b1 | -
r2343_REV_EXP_2: Organic anion transporter 5 Utilized transport (reversible) | 3Beta-Hydroxyandrost-5-En-17-One 3-Sulfate [cytoplasm] => 3Beta-Hydroxyandrost-5-En-17-One 3-Sulfate [extracellular] | several | - | Slc22a19 | -
r2229: Resistance-Nodulation-Cell Division (RND) TCDB:2.A.60.1.5 | S-Glutathionyl-Ethacrynic-Acid [cytoplasm] + 3Beta-Hydroxyandrost-5-En-17-One 3-Sulfate [extracellular] + Bicarbonate [cytoplasm] => S-Glutathionyl-Ethacrynic-Acid [extracellular] + 3Beta-Hydroxyandrost-5-En-17-One 3-Sulfate [cytoplasm] + Bicarbonate [extracellular] | several | - | Slco2b1 | -
r2343_REV_EXP_3: Organic anion transporter 5 Utilized transport (reversible) | 3Beta-Hydroxyandrost-5-En-17-One 3-Sulfate [cytoplasm] => 3Beta-Hydroxyandrost-5-En-17-One 3-Sulfate [extracellular] | several | - | Slc22a26 | -
r2343_EXP_1: Organic anion transporter 5 Utilized transport | 3Beta-Hydroxyandrost-5-En-17-One 3-Sulfate [extracellular] => 3Beta-Hydroxyandrost-5-En-17-One 3-Sulfate [cytoplasm] | several | - | Slc22a27 | -
r2343_REV_EXP_4: Organic anion transporter 5 Utilized transport (reversible) | 3Beta-Hydroxyandrost-5-En-17-One 3-Sulfate [cytoplasm] => 3Beta-Hydroxyandrost-5-En-17-One 3-Sulfate [extracellular] | several | - | Slc22a29 | -
r2343_EXP_2: Organic anion transporter 5 Utilized transport | 3Beta-Hydroxyandrost-5-En-17-One 3-Sulfate [extracellular] => 3Beta-Hydroxyandrost-5-En-17-One 3-Sulfate [cytoplasm] | several | - | Slc22a19 | -
r2343_REV_EXP_5: Organic anion transporter 5 Utilized transport (reversible) | 3Beta-Hydroxyandrost-5-En-17-One 3-Sulfate [cytoplasm] => 3Beta-Hydroxyandrost-5-En-17-One 3-Sulfate [extracellular] | several | - | Slc22a30 | -
r2343_EXP_3: Organic anion transporter 5 Utilized transport | 3Beta-Hydroxyandrost-5-En-17-One 3-Sulfate [extracellular] => 3Beta-Hydroxyandrost-5-En-17-One 3-Sulfate [cytoplasm] | several | - | Slc22a26 | -
r2343_REV_EXP_6: Organic anion transporter 5 Utilized transport (reversible) | 3Beta-Hydroxyandrost-5-En-17-One 3-Sulfate [cytoplasm] => 3Beta-Hydroxyandrost-5-En-17-One 3-Sulfate [extracellular] | several | - | Slc22a28 | -
r2343_EXP_4: Organic anion transporter 5 Utilized transport | 3Beta-Hydroxyandrost-5-En-17-One 3-Sulfate [extracellular] => 3Beta-Hydroxyandrost-5-En-17-One 3-Sulfate [cytoplasm] | several | - | Slc22a29 | -
r2343_EXP_5: Organic anion transporter 5 Utilized transport | 3Beta-Hydroxyandrost-5-En-17-One 3-Sulfate [extracellular] => 3Beta-Hydroxyandrost-5-En-17-One 3-Sulfate [cytoplasm] | several | - | Slc22a30 | -
r2343_EXP_6: Organic anion transporter 5 Utilized transport | 3Beta-Hydroxyandrost-5-En-17-One 3-Sulfate [extracellular] => 3Beta-Hydroxyandrost-5-En-17-One 3-Sulfate [cytoplasm] | several | - | Slc22a28 | -
FOLOATPtc_REV_EXP_2: Folate Transport by OATP (reversible) | Folate [cytoplasm] + Bicarbonate [extracellular] => Folate [extracellular] + Bicarbonate [cytoplasm] | several | - | Slco1a5 | -
ICDCHOLt_EXP_1: Isochenodeoxycholic acid transport via bicarbonate countertransport | Bicarbonate [cytoplasm] + Isochenodeoxycholic acid; 3beta,7alpha-Dihydroxy-5beta-cholanic acid [extracellular] => Bicarbonate [extracellular] + Isochenodeoxycholic acid; 3beta,7alpha-Dihydroxy-5beta-cholanic acid [cytoplasm] | several | - | Slco1b2 | -
GCA3St_REV_EXP_2: Glycocholic acid 3-sulfate transport via bicarbonate countertransport (reversible) | Glycocholic acid 3-sulfate [cytoplasm] + Bicarbonate [extracellular] => Glycocholic acid 3-sulfate [extracellular] + Bicarbonate [cytoplasm] | several | - | Slco2b1 | -
ICDCHOLt_EXP_2: Isochenodeoxycholic acid transport via bicarbonate countertransport | Bicarbonate [cytoplasm] + Isochenodeoxycholic acid; 3beta,7alpha-Dihydroxy-5beta-cholanic acid [extracellular] => Bicarbonate [extracellular] + Isochenodeoxycholic acid; 3beta,7alpha-Dihydroxy-5beta-cholanic acid [cytoplasm] | several | - | Slco2b1 | -
GCDCA3St_REV_EXP_2: Glycochenodeoxycholic acid 3-sulfate via bicarbonate countertransport (reversible) | Glycochenodeoxycholic acid 3-sulfate [cytoplasm] + Bicarbonate [extracellular] => Glycochenodeoxycholic acid 3-sulfate [extracellular] + Bicarbonate [cytoplasm] | several | - | Slco2b1 | -
ICDCHOLt_EXP_3: Isochenodeoxycholic acid transport via bicarbonate countertransport | Bicarbonate [cytoplasm] + Isochenodeoxycholic acid; 3beta,7alpha-Dihydroxy-5beta-cholanic acid [extracellular] => Bicarbonate [extracellular] + Isochenodeoxycholic acid; 3beta,7alpha-Dihydroxy-5beta-cholanic acid [cytoplasm] | several | - | Slc51b | -
GDCA3St_REV_EXP_2: Glycodeoxycholic acid 3-sulfate via bicarbonate countertransport (reversible) | Glycodeoxycholic acid 3-sulfate [cytoplasm] + Bicarbonate [extracellular] => Glycodeoxycholic acid 3-sulfate [extracellular] + Bicarbonate [cytoplasm] | several | - | Slco2b1 | -
ICDCHOLt_EXP_4: Isochenodeoxycholic acid transport via bicarbonate countertransport | Bicarbonate [cytoplasm] + Isochenodeoxycholic acid; 3beta,7alpha-Dihydroxy-5beta-cholanic acid [extracellular] => Bicarbonate [extracellular] + Isochenodeoxycholic acid; 3beta,7alpha-Dihydroxy-5beta-cholanic acid [cytoplasm] | several | - | Slc51a | -
GUDCA3St_REV_EXP_2: Glycoursodeoxycholic acid 3-sulfate via bicarbonate countertransport (reversible) | Glycoursodeoxycholic acid 3-sulfate [cytoplasm] + Bicarbonate [extracellular] => Glycoursodeoxycholic acid 3-sulfate [extracellular] + Bicarbonate [cytoplasm] | several | - | Slco2b1 | -
ISOCHOLt_EXP_1: Isocholic acid transport via bicarbonate countertransport | Bicarbonate [cytoplasm] + Isochenodeoxycholic acid; 3beta,7alpha,12alpha-Trihydroxy-5beta-cholanic acid [extracellular] => Bicarbonate [extracellular] + Isochenodeoxycholic acid; 3beta,7alpha,12alpha-Trihydroxy-5beta-cholanic acid [cytoplasm] | several | - | Slco1b2 | -
HCO3_2NAt: Bicarbonate transport (Na/HCO3 2:1 cotransport) | Bicarbonate [extracellular] + 2 Sodium [extracellular] => Bicarbonate [cytoplasm] + 2 Sodium [cytoplasm] | several | - | Slc4a5 | -
ISOCHOLt_EXP_2: Isocholic acid transport via bicarbonate countertransport | Bicarbonate [cytoplasm] + Isochenodeoxycholic acid; 3beta,7alpha,12alpha-Trihydroxy-5beta-cholanic acid [extracellular] => Bicarbonate [extracellular] + Isochenodeoxycholic acid; 3beta,7alpha,12alpha-Trihydroxy-5beta-cholanic acid [cytoplasm] | several | - | Slco2b1 | -
HCO3_NAt: Bicarbonate transport (Na/HCO3 cotransport) | Bicarbonate [extracellular] + Sodium [extracellular] => Bicarbonate [cytoplasm] + Sodium [cytoplasm] | several | - | Slc4a7 | -
ISOCHOLt_EXP_3: Isocholic acid transport via bicarbonate countertransport | Bicarbonate [cytoplasm] + Isochenodeoxycholic acid; 3beta,7alpha,12alpha-Trihydroxy-5beta-cholanic acid [extracellular] => Bicarbonate [extracellular] + Isochenodeoxycholic acid; 3beta,7alpha,12alpha-Trihydroxy-5beta-cholanic acid [cytoplasm] | several | - | Slc51b | -
HYOCHOLt_REV_EXP_1: Hyocholic acid transport via bicarbonate countertransport (reversible) | Bicarbonate [extracellular] + Hyocholic acid; gamma-Muricholate [cytoplasm] => Bicarbonate [cytoplasm] + Hyocholic acid; gamma-Muricholate [extracellular] | several | - | Slco1b2 | -
ISOCHOLt_EXP_4: Isocholic acid transport via bicarbonate countertransport | Bicarbonate [cytoplasm] + Isochenodeoxycholic acid; 3beta,7alpha,12alpha-Trihydroxy-5beta-cholanic acid [extracellular] => Bicarbonate [extracellular] + Isochenodeoxycholic acid; 3beta,7alpha,12alpha-Trihydroxy-5beta-cholanic acid [cytoplasm] | several | - | Slc51a | -
HYOCHOLt_REV_EXP_2: Hyocholic acid transport via bicarbonate countertransport (reversible) | Bicarbonate [extracellular] + Hyocholic acid; gamma-Muricholate [cytoplasm] => Bicarbonate [cytoplasm] + Hyocholic acid; gamma-Muricholate [extracellular] | several | - | Slco2b1 | -
LCA3St_EXP_1: Lithocholic acid 3-sulfate transport via bicarbonate countertransport | Bicarbonate [cytoplasm] + Lithocholic acid 3-sulfate [extracellular] => Bicarbonate [extracellular] + Lithocholic acid 3-sulfate [cytoplasm] | several | - | Slco1b2 | -
HYOCHOLt_REV_EXP_3: Hyocholic acid transport via bicarbonate countertransport (reversible) | Bicarbonate [extracellular] + Hyocholic acid; gamma-Muricholate [cytoplasm] => Bicarbonate [cytoplasm] + Hyocholic acid; gamma-Muricholate [extracellular] | several | - | Slc51b | -
LCA3St_EXP_2: Lithocholic acid 3-sulfate transport via bicarbonate countertransport | Bicarbonate [cytoplasm] + Lithocholic acid 3-sulfate [extracellular] => Bicarbonate [extracellular] + Lithocholic acid 3-sulfate [cytoplasm] | several | - | Slco2b1 | -
HYOCHOLt_REV_EXP_4: Hyocholic acid transport via bicarbonate countertransport (reversible) | Bicarbonate [extracellular] + Hyocholic acid; gamma-Muricholate [cytoplasm] => Bicarbonate [cytoplasm] + Hyocholic acid; gamma-Muricholate [extracellular] | several | - | Slc51a | -
LEUKTRC4t_EXP_1: Leukotriene C4 transport via bicarbonate countertransport | Bicarbonate [cytoplasm] + Leukotriene C4 [extracellular] => Bicarbonate [extracellular] + Leukotriene C4 [cytoplasm] | several | - | Slco2b1 | -
ICDCHOLt_REV_EXP_1: Isochenodeoxycholic acid transport via bicarbonate countertransport (reversible) | Bicarbonate [extracellular] + Isochenodeoxycholic acid; 3beta,7alpha-Dihydroxy-5beta-cholanic acid [cytoplasm] => Bicarbonate [cytoplasm] + Isochenodeoxycholic acid; 3beta,7alpha-Dihydroxy-5beta-cholanic acid [extracellular] | several | - | Slco1b2 | -
LEUKTRC4t_EXP_2: Leukotriene C4 transport via bicarbonate countertransport | Bicarbonate [cytoplasm] + Leukotriene C4 [extracellular] => Bicarbonate [extracellular] + Leukotriene C4 [cytoplasm] | several | - | Slco1b2 | -
ICDCHOLt_REV_EXP_2: Isochenodeoxycholic acid transport via bicarbonate countertransport (reversible) | Bicarbonate [extracellular] + Isochenodeoxycholic acid; 3beta,7alpha-Dihydroxy-5beta-cholanic acid [cytoplasm] => Bicarbonate [cytoplasm] + Isochenodeoxycholic acid; 3beta,7alpha-Dihydroxy-5beta-cholanic acid [extracellular] | several | - | Slco2b1 | -
NAHCO3_HCLt_REV_EXP_1: Bicarbonate transport (HCl/NaHCO3 exchange) (reversible) | Chloride [extracellular] + H+ [extracellular] + Bicarbonate [cytoplasm] + Sodium [cytoplasm] => Chloride [cytoplasm] + H+ [cytoplasm] + Bicarbonate [extracellular] + Sodium [extracellular] | several | - | Slc4a8 | -
ICDCHOLt_REV_EXP_3: Isochenodeoxycholic acid transport via bicarbonate countertransport (reversible) | Bicarbonate [extracellular] + Isochenodeoxycholic acid; 3beta,7alpha-Dihydroxy-5beta-cholanic acid [cytoplasm] => Bicarbonate [cytoplasm] + Isochenodeoxycholic acid; 3beta,7alpha-Dihydroxy-5beta-cholanic acid [extracellular] | several | - | Slc51b | -
NAHCO3_HCLt_REV_EXP_2: Bicarbonate transport (HCl/NaHCO3 exchange) (reversible) | Chloride [extracellular] + H+ [extracellular] + Bicarbonate [cytoplasm] + Sodium [cytoplasm] => Chloride [cytoplasm] + H+ [cytoplasm] + Bicarbonate [extracellular] + Sodium [extracellular] | several | - | Slc4a10 | -
ICDCHOLt_REV_EXP_4: Isochenodeoxycholic acid transport via bicarbonate countertransport (reversible) | Bicarbonate [extracellular] + Isochenodeoxycholic acid; 3beta,7alpha-Dihydroxy-5beta-cholanic acid [cytoplasm] => Bicarbonate [cytoplasm] + Isochenodeoxycholic acid; 3beta,7alpha-Dihydroxy-5beta-cholanic acid [extracellular] | several | - | Slc51a | -
OXAHCOtex_EXP_1: Oxalate transport via bicarbonate countertransport | 2 Bicarbonate [cytoplasm] + Oxalate [extracellular] => 2 Bicarbonate [extracellular] + Oxalate [cytoplasm] | several | - | Slc26a2 | -
ISOCHOLt_REV_EXP_1: Isocholic acid transport via bicarbonate countertransport (reversible) | Bicarbonate [extracellular] + Isochenodeoxycholic acid; 3beta,7alpha,12alpha-Trihydroxy-5beta-cholanic acid [cytoplasm] => Bicarbonate [cytoplasm] + Isochenodeoxycholic acid; 3beta,7alpha,12alpha-Trihydroxy-5beta-cholanic acid [extracellular] | several | - | Slco1b2 | -
OXAHCOtex_EXP_2: Oxalate transport via bicarbonate countertransport | 2 Bicarbonate [cytoplasm] + Oxalate [extracellular] => 2 Bicarbonate [extracellular] + Oxalate [cytoplasm] | several | - | Slc26a1 | -
ISOCHOLt_REV_EXP_2: Isocholic acid transport via bicarbonate countertransport (reversible) | Bicarbonate [extracellular] + Isochenodeoxycholic acid; 3beta,7alpha,12alpha-Trihydroxy-5beta-cholanic acid [cytoplasm] => Bicarbonate [cytoplasm] + Isochenodeoxycholic acid; 3beta,7alpha,12alpha-Trihydroxy-5beta-cholanic acid [extracellular] | several | - | Slco2b1 | -
OXAHCOtex_EXP_3: Oxalate transport via bicarbonate countertransport | 2 Bicarbonate [cytoplasm] + Oxalate [extracellular] => 2 Bicarbonate [extracellular] + Oxalate [cytoplasm] | several | - | Slc26a3 | -
ISOCHOLt_REV_EXP_3: Isocholic acid transport via bicarbonate countertransport (reversible) | Bicarbonate [extracellular] + Isochenodeoxycholic acid; 3beta,7alpha,12alpha-Trihydroxy-5beta-cholanic acid [cytoplasm] => Bicarbonate [cytoplasm] + Isochenodeoxycholic acid; 3beta,7alpha,12alpha-Trihydroxy-5beta-cholanic acid [extracellular] | several | - | Slc51b | -